Purine and Pyrimidine Biosynthesis in Arcobacter faecis AF1078
Subsystem of EMBL GEMs Arcobacter faecis AF1078, a genome-scale metabolic model of Arcobacter faecis AF1078. It holds 17 reactions and 15 genes.
The model file names no subsystems; reactions are grouped by the subsystem or pathway that their identifiers have in BiGG, VMH, KEGG or MetaCyc, so a group may be only a fragment of its pathway.

- L-Aspartate + GTP + IMP -> N6-(1,2-Dicarboxyethyl)-AMP + GDP + 2 H+ + Phosphate in the cytosol. Adenylosuccinate synthase (EC 6.3.4.4), encoded by WP_026804957.1.
- N6-(1,2-Dicarboxyethyl)-AMP <-> AMP + Fumarate in the cytosol. Adenylsuccinate lyase (EC 4.3.2.2), encoded by WP_026804849.1.
- (S)-2-[5-Amino-1-(5-phospho-D-ribosyl)imidazole-4-carboxamido]succinate <-> 5-Amino-1-(5-Phospho-D-ribosyl)imidazole-4-carboxamide + Fumarate in the cytosol. Adenylosuccinate lyase (EC 4.3.2.2), encoded by WP_026804849.1.
- 10-Formyltetrahydrofolate + 5-Amino-1-(5-Phospho-D-ribosyl)imidazole-4-carboxamide <-> 5-Formamido-1-(5-phospho-D-ribosyl)imidazole-4-carboxamide + 5,6,7,8-Tetrahydrofolate in the cytosol. Phosphoribosylaminoimidazolecarboxamide formyltransferase (EC 2.1.2.3), encoded by WP_026806241.1.
- H2O + IMP <-> 5-Formamido-1-(5-phospho-D-ribosyl)imidazole-4-carboxamide in the cytosol. IMP cyclohydrolase (EC 3.5.4.10), encoded by WP_026806241.1.
- 10-Formyltetrahydrofolate + N1-(5-Phospho-D-ribosyl)glycinamide <-> N2-Formyl-N1-(5-phospho-D-ribosyl)glycinamide + H+ + 5,6,7,8-Tetrahydrofolate in the cytosol. Phosphoribosylglycinamide formyltransferase (EC 2.1.2.2), encoded by WP_026806579.1.
- ATP + N2-Formyl-N1-(5-phospho-D-ribosyl)glycinamide + L-Glutamine + H2O -> ADP + 2-(Formamido)-N1-(5-phospho-D-ribosyl)acetamidine + L-Glutamate + H+ + Phosphate in the cytosol. Phosphoribosylformylglycinamidine synthase (EC 6.3.5.3), encoded by WP_026806242.1 or WP_026806686.1.
- ATP + 2-(Formamido)-N1-(5-phospho-D-ribosyl)acetamidine -> ADP + 5-amino-1-(5-phospho-D-ribosyl)imidazole + 2 H+ + Phosphate in the cytosol. Phosphoribosylaminoimidazole synthase (EC 6.3.3.1), encoded by WP_026804906.1 or WP_026805663.1.
- L-Aspartate + Carbamoyl phosphate -> N-Carbamoyl-L-aspartate + H+ + Phosphate in the cytosol. Aspartate carbamoyltransferase (EC 2.1.3.2), encoded by WP_026805101.1.
- (S)-Dihydroorotate + H2O <-> N-Carbamoyl-L-aspartate + H+ in the cytosol. Dihydroorotase (EC 3.5.2.3), no gene assigned.
- H2O + IMP + Nicotinamide adenine dinucleotide -> H+ + Nicotinamide adenine dinucleotide - reduced + Xanthosine 5'-phosphate in the cytosol. IMP dehydrogenase (EC 1.1.1.205), encoded by WP_026805473.1.
- ATP + L-Glutamine + H2O + Xanthosine 5'-phosphate -> AMP + L-Glutamate + GMP + 2 H+ + Diphosphate in the cytosol. GMP synthase (EC 6.3.5.2), encoded by WP_026805840.1.
- H+ + Orotidine 5'-phosphate -> CO2 + UMP in the cytosol. Orotidine-5'-phosphate decarboxylase (EC 4.1.1.23), encoded by WP_081754539.1.
- Orotidine 5'-phosphate + Diphosphate <-> Orotate + 5-Phospho-alpha-D-ribose 1-diphosphate in the cytosol. Orotate phosphoribosyltransferase (EC 2.4.2.10), encoded by WP_026806527.1.
- L-Glutamine + H2O + 5-Phospho-alpha-D-ribose 1-diphosphate -> L-Glutamate + Diphosphate + 5-Phospho-beta-D-ribosylamine in the cytosol. Glutamine phosphoribosyldiphosphate amidotransferase (EC 2.4.2.14), encoded by WP_026806659.1.
- ATP + Glycine + 5-Phospho-beta-D-ribosylamine <-> ADP + N1-(5-Phospho-D-ribosyl)glycinamide + H+ + Phosphate in the cytosol. Phosphoribosylglycinamide synthase (EC 6.3.4.13), encoded by WP_026805663.1.
- 5-amino-1-(5-phospho-D-ribosyl)imidazole-4-carboxylate + L-Aspartate + ATP -> (S)-2-[5-Amino-1-(5-phospho-D-ribosyl)imidazole-4-carboxamido]succinate + ADP + H+ + Phosphate in the cytosol. Phosphoribosylaminoimidazolesuccinocarboxamide synthase (EC 6.3.2.6), encoded by WP_026806688.1.